Generated from BioCyc Pathway/Genome Database (SystemsBioinformatics/pub-data): 5-methoxy-6-methylbenzimidazolyl adenosylcobamide biosynthesis from adenosylcobinamide-GDP
Organism: Pseudomonas putida KT2440
3 reactions and 3 genes.

- 5-methoxy-6-methylbenzimidazole + beta-nicotinate D-ribonucleotide → nicotinate + 5-methoxy-6-methylbenzimidazole ribotide phosphate + H+ in the CCO-CYTOSOL. RXN-19301 (EC 2.4.2.21), encoded by PP_1679. BIOCYC: RXN-19301
- 5-methoxy-6-methylbenzimidazole ribotide phosphate + adenosylcobinamide-GDP → Coalpha-[alpha-(5-methoxy-6-methylbenzimidazolyl)]-Cobeta-adenosylcobamide 5'-phosphate + GMP + H+ in the CCO-CYTOSOL. RXN-19305 (EC 2.7.8.26), encoded by PP_1681. BIOCYC: RXN-19305
- Coalpha-[alpha-(5-methoxy-6-methylbenzimidazolyl)]-Cobeta-adenosylcobamide 5'-phosphate + H2O → Coalpha-[alpha-(5-methoxy-6-methyl-benzimidazolyl)]-Cobeta-adenosylcobamide + phosphate in the CCO-CYTOSOL. RXN-19322 (EC 3.1.3.73), encoded by PP_1680. BIOCYC: RXN-19322